Redox Metabolism in an organism or community that the file does not name
Subsystem of SRR9222511.asm1 (Gibbons-Lab/2021_microbiome_course_data), a genome-scale metabolic model of an organism or community that the file does not name. It holds 7 reactions and 7 genes.
The model file names no subsystems; reactions are grouped by the subsystem or pathway that their identifiers have in BiGG, VMH, KEGG or MetaCyc, so a group may be only a fragment of its pathway.

1. Aldehyde dehydrogenase  formaldehyde  NAD, EC 1.2.1.46
   Formaldehyde + H2O + NAD+ -> Formate + 2 H+ + NADH  (cytosol)
   Genes: k141_2092_128

2. CYTBD2
   2 H+ [cytosol] + Menaquinol 8 [cytosol] + 0.5 O2 [cytosol] -> H2O [cytosol] + 2 H+ [extracellular space] + Menaquinone 8 [cytosol]
   Genes: k141_1494_173

3. MYCTR
   2 Mycothiol (reduced) + NADP+ <-> H+ + Mycothiol (oxidized - dimer) + NADPH  (cytosol)
   Genes: k141_2164_1

4. MYCTR2
   Oxidized glutathione + 2 Mycothiol (reduced) -> 2 Reduced glutathione + Mycothiol (oxidized - dimer)  (cytosol)
   Genes: k141_2164_1

5. Nitronate Monooxygenase
   Ethanolamine + Reduced FMN + O2 -> Acetaldehyde + FMN C17H19N4O9P + Nitrite + 6 H+  (cytosol)
   Genes: k141_1494_203 or k141_2670_81

6. CMCBTFL
   Carboxymycobactin T (R=8 carbon, final carbon is carboxyl group) [cytosol] + Iron (Fe3+) [extracellular space] -> Iron(III) chelated carboxymycobactin T (R=8 carbon, final carbon is carboxyl group) [cytosol]
   Genes: k141_2549_200 and k141_768_2

7. CMCBTFU
   Iron(III) chelated carboxymycobactin T (R=8 carbon, final carbon is carboxyl group) -> Carboxymycobactin T (R=8 carbon, final carbon is carboxyl group) + Iron (Fe3+) + H+  (cytosol)
   Genes: k141_2549_200 and k141_768_2